The Consensus Genome-Scale Metabolic Model of Yeast (hongzhonglu/digital_cell_course): Tryptophan metabolism
Organism: Saccharomyces cerevisiae S288C
14 reactions and 13 genes.

reaction | equation | compartment | EC | gene rule | PMID
aldehyde dehydrogenase (indole-3-acetaldehyde, NAD) | H2O + indol-3-ylacetaldehyde + NAD => 2 H+ + indole-3-acetate + NADH | mitochondrion | 1.2.1.5 | ALD4 [YOR374W] | -
aldehyde dehydrogenase (indole-3-acetaldehyde, NADP) | H2O + indol-3-ylacetaldehyde + NADP(+) => 2 H+ + indole-3-acetate + NADPH | mitochondrion | 1.2.1.5 | ALD5 [YER073W] or ALD4 [YOR374W] | 9675847
indole-3-pyruvate decarboxylase | H+ + indole-3-pyruvate => carbon dioxide + indol-3-ylacetaldehyde | cytoplasm | 4.1.1.-, 4.1.1.1, 4.1.1.43, 4.1.1.74 | PDC6 [YGR087C] or PDC1 [YLR044C] or PDC5 [YLR134W] | 12902239
aldehyde dehydrogenase (indole-3-acetaldehyde, NADP) | H2O + indol-3-ylacetaldehyde + NADP(+) => 2 H+ + indole-3-acetate + NADPH | cytoplasm | 1.2.1.4 | ALD6 [YPL061W] | -
Indole-3-acetaldehyde:NAD+ oxidoreductase | H2O + indol-3-ylacetaldehyde + NAD => 2 H+ + indole-3-acetate + NADH | cytoplasm | 1.2.1.3 | HFD1 [YMR110C] | -
L-tryptophan:oxygen 2,3-oxidoreductase (decyclizing) | L-tryptophan + oxygen => N-formyl-L-kynurenine | cytoplasm | 1.13.11.52 | BNA2 [YJR078W] | 12062417
N-formyl-L-kynurenine amidohydrolase | H2O + N-formyl-L-kynurenine => formate + H+ + L-kynurenine | cytoplasm | 3.5.1.9 | BNA7 [YDR428C] | 18205391
kynurenine 3-monooxygenase | H+ + L-kynurenine + NADPH + oxygen => 3-hydroxy-L-kynurenine + H2O + NADP(+) | cytoplasm | 1.14.13.9 | BNA4 [YBL098W] | 12062417
3-hydroxy-L-kynurenine hydrolase | 3-hydroxy-L-kynurenine + H2O => 3-hydroxyanthranilate + H+ + L-alanine | cytoplasm | 3.7.1.3 | BNA5 [YLR231C] | -
3-hydroxyanthranilate 3,4-dioxygenase | 3-hydroxyanthranilate + oxygen => 2-amino-3-carboxymuconate-6-semialdehyde | cytoplasm | 1.13.11.6 | BNA1 [YJR025C] | 9539135
spontaneous 2-amino-3-carboxymuconate-6-semialdehyde to quinolinate | 2-amino-3-carboxymuconate-6-semialdehyde => H+ + H2O + quinolinate | cytoplasm | - | - | 18205391
spontaneous kynurenic acid to quinaldic acid | 2 H+ + NADPH + kynurenic acid => H2O + NADP(+) + quinaldic acid | cytoplasm | - | - | 18205391
Indole-3-acetamide amidohydrolase | H2O + (Indol-3-yl)acetamide => ammonium + indole-3-acetate | cytoplasm | 3.5.1.4 | AMD2 [YDR242W] | -
5-Hydroxyindoleacetaldehyde:NAD+ oxidoreductase | H2O + NAD + 5-Hydroxyindoleacetaldehyde <=> 2 H+ + NADH + 5-Hydroxyindoleacetate | cytoplasm | 1.2.1.3 | HFD1 [YMR110C] | -